One subsystem of SW620_Zielinski_2017_core (PhysiCelldFBA/dfba_sbml_models), a genome-scale metabolic model of Homo sapiens: 11 reactions.
The model file names no subsystems; reactions are grouped by the subsystem or pathway that their identifiers have in BiGG, VMH, KEGG or MetaCyc, so a group may be only a fragment of its pathway.

- CO2 [cytosol] <=> CO2 [endoplasmic reticulum]. CO2 endoplasmic reticular transport via diffusion, no gene assigned.
- Coenzyme A [cytosol] <=> Coenzyme A [endoplasmic reticulum]. COA transporter, endoplasmic reticulum, no gene assigned.
- Flavin adenine dinucleotide reduced [cytosol] => Flavin adenine dinucleotide reduced [endoplasmic reticulum]. FADH2 transporter, endoplasmic reticulum, no gene assigned.
- Flavin adenine dinucleotide oxidized [endoplasmic reticulum] => Flavin adenine dinucleotide oxidized [cytosol]. FAD transporter, endoplasmic reticulum, no gene assigned.
- Formate [cytosol] <=> Formate [endoplasmic reticulum]. FOR transporter, endoplasmic reticulum, no gene assigned.
- H2O [cytosol] <=> H2O [endoplasmic reticulum]. H2O endoplasmic reticulum transport, no gene assigned.
- H+ [cytosol] <=> H+ [endoplasmic reticulum]. H transporter, endoplasmic reticulum, no gene assigned.
- Nicotinamide adenine dinucleotide phosphate - reduced [cytosol] => Nicotinamide adenine dinucleotide phosphate - reduced [endoplasmic reticulum]. NADPH transporter, endoplasmic reticulum, no gene assigned.
- Nicotinamide adenine dinucleotide phosphate [endoplasmic reticulum] => Nicotinamide adenine dinucleotide phosphate [cytosol]. NADP transporter, endoplasmic reticulum, no gene assigned.
- O2 [cytosol] <=> O2 [endoplasmic reticulum]. O2  transport, endoplasmic reticulum, no gene assigned.
- Diphosphate [cytosol] <=> Diphosphate [endoplasmic reticulum]. Diphosphate transporter, endoplasmic reticulum, no gene assigned.

Subsystem: Transport, Endoplasmic Reticular